# Other glycan degradation - Pantoea sp. X85
KEGG pathway pane00511
Organism: Pantoea sp. X85 (Prokaryotes > Bacteria > Enterobacteria > Pantoea)
The steps and any description are KEGG's general ones. This genome's genes are matched to them by orthology.
Only part of this genome's gene assignments is listed here.
Class: Metabolism > Glycan biosynthesis and metabolism

Genes:
- P6287_02640: family 20 glycosylhydrolase [K12373; EC 3.2.1.52]
